AGORA2 Helicobacter pylori R056a: Glycine, serine, alanine, and threonine metabolism
Organism: Helicobacter pylori R056a
15 reactions and 16 genes.
Reactions are grouped by the subsystem they have in other AGORA2 strains.

reaction | equation | compartment | EC | gene rule | PMID
ALSPT: O3-acetyl-L-serine:pyrazole 1-(2-amino-2-carboxyethyl)transferase | O-Acetyl-L-serine + Pyrazole <-> Acetate + beta-Pyrazol-1-ylalanine + H+ | cytoplasm | - | WP_000858161.1 | -
AOBUTDs: L-2-amino-3-oxobutanoate decarboxylation (spontaneous) | L-2-amino-3-oxobutanoic acid + H+ -> ammonioacetone + CO2 | cytoplasm | 1.1.1.381 | OUS_RS07370 or WP_000690597.1 | -
ASPKi: aspartate kinase, irreversible | L-aspartate + ATP -> 4-Phospho-L-aspartate + ADP | cytoplasm | - | 1145118.3.1545.peg | -
ASAD: aspartate-semialdehyde dehydrogenase | L-Aspartate 4-semialdehyde + NADP+ + phosphate <-> 4-Phospho-L-aspartate + H+ + NADPH | cytoplasm | 1.2.1.11 | 1145118.3.1504_2.peg | -
CHOLD: choline dehydrogenase | Choline + NAD+ -> betaine aldehyde + H+ + NADH | cytoplasm | 1.1.1.-, 1.1.1.1 | OUS_RS06315 | -
HSDx: homoserine dehydrogenase (NADH) | L-homoserine + NAD+ <-> L-Aspartate 4-semialdehyde + H+ + NADH | cytoplasm | 1.1.1.3 | 1145118.3.1235.peg | -
HSDy: homoserine dehydrogenase (NADPH) | L-homoserine + NADP+ <-> L-Aspartate 4-semialdehyde + H+ + NADPH | cytoplasm | 1.1.1.3 | 1145118.3.1235.peg | -
HSK: homoserine kinase | ATP + L-homoserine -> ADP + H+ + O-phosphonato-L-homoserine(2-) | cytoplasm | 2.7.1.39 | 1145118.3.664_6.peg | -
THRS: Threonine Synthase | H2O + O-phosphonato-L-homoserine(2-) -> phosphate + L-threonine | cytoplasm | 4.2.3.1 | 1145118.3.366.peg | -
OCSERAL: O-carbamoyl-L-serine ammonia-lyase (decarboxylating; pyruvate-forming) | H2O + H+ + O-Carbamoyl-L-serine <-> CO2 + 2 Ammonium + Pyruvate | cytoplasm | - | WP_000135980.1 | -
PGCDr: 3-Phospho-D-glycerateNAD+ 2-oxidoreductase | 3-Phospho-D-glycerate + NAD+ <-> 3-phosphonatooxypyruvate(3-) + H+ + NADH | cytoplasm | 1.1.1.95 | 1145118.3.364.peg or 1145118.3.865.peg | -
PSERT: Phosphoserine Transaminase | 3-phosphonatooxypyruvate(3-) + L-glutamate -> 2-Oxoglutarate + O-Phospho-L-serine | cytoplasm | 2.6.1.52 | 1145118.3.1138_2.peg | -
PSP_L: Phosphoserine Phosphatase (L-Serine) | H2O + O-Phospho-L-serine -> phosphate + L-serine | cytoplasm | 3.1.3.3 | 1145118.3.1053_4.peg | -
CYSTS2: L-Serine hydro-lyase (adding homocysteine) | Hydrogen sulfide + L-serine -> L-cysteine + H2O | cytoplasm | - | OUS_RS04245 | -
GHMT2r: Glycine Hydroxymethyltransferase, Reversible | L-serine + 5,6,7,8-Tetrahydrofolate <-> Glycine + H2O + 5,10-Methylenetetrahydrofolate | cytoplasm | 2.1.2.1 | 1145118.3.452.peg | -